# Microbial metabolism in diverse environments - Salvelinus sp. IW2-2015 (Arctic char) (part 1 of 2)
KEGG pathway salp01120
Organism: Salvelinus sp. IW2-2015 (Arctic char) (Eukaryotes > Animals > Fishes > other Teleostei)
Projected from a reference pathway through KEGG orthologs, so not all of it need apply to this organism.
Class: Pathway map

[Pentose phosphate pathway (Pentose phosphate cycle) (module M00004, complete in this genome)]
1. beta-D-Glucose 6-phosphate <=> D-Glucono-1,5-lactone 6-phosphate. beta-D-Glucose 6-phosphate + NADP+ <=> D-Glucono-1,5-lactone 6-phosphate + NADPH + H+ (R02736, EC 1.1.1.363, 1.1.1.49). Catalysed by glucose-6-phosphate 1-dehydrogenase: g6pd (111966245), 111966825, 111976507. Alternatively: beta-D-Glucose 6-phosphate + NAD+ <=> D-Glucono-1,5-lactone 6-phosphate + NADH + H+ (R10907, EC 1.1.1.363). Catalysed by glucose-6-phosphate 1-dehydrogenase: g6pd, 111966825, 111976507.
2. D-Glucono-1,5-lactone 6-phosphate <=> 6-Phospho-D-gluconate. D-Glucono-1,5-lactone 6-phosphate + H2O <=> 6-Phospho-D-gluconate (R02035, EC 3.1.1.31). Catalysed by 6-phosphogluconolactonase: pgls (111980644).
3. 6-Phospho-D-gluconate <=> D-Ribulose 5-phosphate. 6-Phospho-D-gluconate + NADP+ <=> D-Ribulose 5-phosphate + CO2 + NADPH + H+ (R01528, EC 1.1.1.44). Catalysed by 6-phosphogluconate dehydrogenase: pgd (111966486). Alternatively: 6-Phospho-D-gluconate + NAD+ <=> D-Ribulose 5-phosphate + CO2 + NADH + H+ (R10221, EC 1.1.1.343). Catalysed by 6-phosphogluconate dehydrogenase: pgd.
4. D-Ribulose 5-phosphate <=> D-Xylulose 5-phosphate (R01529, EC 5.1.3.1). Catalysed by ribulose-phosphate 3-epimerase: rpe (111978996).
5. From the product of step 3: D-Ribulose 5-phosphate <=> D-Ribose 5-phosphate. D-Ribose 5-phosphate <=> D-Ribulose 5-phosphate (R01056, EC 5.3.1.6). Catalysed by ribose 5-phosphate isomerase A: 112075615, rpia (112076301).
6. D-Ribose 5-phosphate + D-Xylulose 5-phosphate <=> Sedoheptulose 7-phosphate + D-Glyceraldehyde 3-phosphate. Sedoheptulose 7-phosphate + D-Glyceraldehyde 3-phosphate <=> D-Ribose 5-phosphate + D-Xylulose 5-phosphate (R01641, EC 2.2.1.1). Catalysed by transketolase: 111966266, 111970402, 111976989, tktb (112075449).
7. Sedoheptulose 7-phosphate + D-Glyceraldehyde 3-phosphate <=> D-Erythrose 4-phosphate + D-Fructose 6-phosphate (R08575, EC 2.2.1.2). Catalysed by transaldolase: taldo1 (112079143).
8. D-Erythrose 4-phosphate + D-Xylulose 5-phosphate <=> D-Fructose 6-phosphate + D-Glyceraldehyde 3-phosphate. D-Fructose 6-phosphate + D-Glyceraldehyde 3-phosphate <=> D-Erythrose 4-phosphate + D-Xylulose 5-phosphate (R01067, EC 2.2.1.1). Catalysed by transketolase: 111966266, 111970402, 111976989, tktb.
9. D-Fructose 6-phosphate <=> alpha-D-Glucose 6-phosphate. alpha-D-Glucose 6-phosphate <=> D-Fructose 6-phosphate (R13199, EC 5.3.1.9). Catalysed by glucose-6-phosphate isomerase: gpia (111962701), 111974744.
10. alpha-D-Glucose 6-phosphate <=> beta-D-Glucose 6-phosphate (R02739, EC 5.3.1.9). Catalysed by glucose-6-phosphate isomerase: gpia, 111974744.

[Reductive pentose phosphate cycle (Calvin cycle) (module M00165, partly present)]
1. CO2 + D-Ribulose 1,5-bisphosphate <=> 3-Phospho-D-glycerate. Reaction R00024. No gene is listed for this step.
2. 3-Phospho-D-glycerate <=> 3-Phospho-D-glyceroyl phosphate. ATP + 3-Phospho-D-glycerate <=> ADP + 3-Phospho-D-glyceroyl phosphate (R01512, EC 2.7.2.3). Catalysed by phosphoglycerate kinase: 111950397, 111980258.
3. 3-Phospho-D-glyceroyl phosphate <=> D-Glyceraldehyde 3-phosphate. D-Glyceraldehyde 3-phosphate + Orthophosphate + NAD+ <=> 3-Phospho-D-glyceroyl phosphate + NADH + H+ (R01061, EC 1.2.1.12). Catalysed by glyceraldehyde 3-phosphate dehydrogenase (phosphorylating): 111955070, 111955670, 111955671, gapdh (111978076), 112081056.
4. D-Glyceraldehyde 3-phosphate <=> Glycerone phosphate (R01015, EC 5.3.1.1). Catalysed by triosephosphate isomerase (TIM): 111955227, 111955672, 111958987, 111965223.
5. D-Glyceraldehyde 3-phosphate + Glycerone phosphate <=> D-Fructose 1,6-bisphosphate. D-Fructose 1,6-bisphosphate <=> Glycerone phosphate + D-Glyceraldehyde 3-phosphate (R01068, EC 4.1.2.13). Catalysed by fructose-bisphosphate aldolase, class I: 111958791, 111965407, 111971469, 111977089, 111978232, aldoaa (111982014), 111982609, 112069061.
6. D-Fructose 1,6-bisphosphate <=> D-Fructose 6-phosphate. D-Fructose 1,6-bisphosphate + H2O <=> D-Fructose 6-phosphate + Orthophosphate (R00762, EC 3.1.3.11). Catalysed by fructose-1,6-bisphosphatase I: 111961314, 111981111, 112077719.
7. D-Fructose 6-phosphate + D-Glyceraldehyde 3-phosphate <=> D-Erythrose 4-phosphate + D-Xylulose 5-phosphate. Reaction R01067 (111966266, 111970402, 111976989, tktb), as in step 8 of module M00004.
8. D-Erythrose 4-phosphate + Glycerone phosphate <=> Sedoheptulose 1,7-bisphosphate. Sedoheptulose 1,7-bisphosphate <=> Glycerone phosphate + D-Erythrose 4-phosphate (R01829, EC 4.1.2.13). Catalysed by fructose-bisphosphate aldolase, class I: 111958791, 111965407, 111971469, 111977089, 111978232, aldoaa, 111982609, 112069061.
9. From the product of step 7: D-Erythrose 4-phosphate + D-Fructose 6-phosphate <=> Sedoheptulose 7-phosphate + D-Glyceraldehyde 3-phosphate. Reaction R08575 (taldo1), as in step 7 of module M00004.
10. From the product of step 8: Sedoheptulose 1,7-bisphosphate <=> Sedoheptulose 7-phosphate. Reaction R01845. No gene is listed for this step.
11. Sedoheptulose 7-phosphate + D-Glyceraldehyde 3-phosphate <=> D-Ribose 5-phosphate + D-Xylulose 5-phosphate. Reaction R01641 (111966266, 111970402, 111976989, tktb), as in step 6 of module M00004.
12. D-Ribose 5-phosphate <=> D-Ribulose 5-phosphate. Reaction R01056 (112075615, rpia), as in step 5 of module M00004.
13. From the product of step 11: D-Xylulose 5-phosphate <=> D-Ribulose 5-phosphate. Reaction R01529 (rpe), as in step 4 of module M00004.
14. D-Ribulose 5-phosphate <=> D-Ribulose 1,5-bisphosphate. Reaction R01523. No gene is listed for this step.

[Further reactions]
  Acetyl-CoA <=> Malonyl-CoA. ATP + Acetyl-CoA + HCO3- <=> ADP + Orthophosphate + Malonyl-CoA (R00742, EC 6.4.1.2). Catalysed by acetyl-CoA carboxylase / biotin carboxylase 2: 111957851, 111974209; acetyl-CoA carboxylase / biotin carboxylase 1: 111950119, acaca (111981031).
  3-Hydroxypropionyl-CoA <=> Propenoyl-CoA. 3-Hydroxypropionyl-CoA <=> Propenoyl-CoA + H2O (R03045, EC 4.2.1.17). Catalysed by enoyl-CoA hydratase: echs1 (112070945); enoyl-CoA hydratase / 3-hydroxyacyl-CoA dehydrogenase / 3,2-trans-enoyl-CoA isomerase: ehhadh (112072998); enoyl-CoA hydratase / long-chain 3-hydroxyacyl-CoA dehydrogenase: hadhab (112068050), 112071018.
  Propanoyl-CoA <=> (S)-Methylmalonyl-CoA. ATP + Propanoyl-CoA + HCO3- <=> ADP + Orthophosphate + (S)-Methylmalonyl-CoA (R01859, EC 6.4.1.3). Catalysed by propionyl-CoA carboxylase beta subunit: pccb (111955256).
  (S)-Methylmalonyl-CoA <=> (R)-Methylmalonyl-CoA. (R)-Methylmalonyl-CoA <=> (S)-Methylmalonyl-CoA (R02765, EC 5.1.99.1). Catalysed by methylmalonyl-CoA/ethylmalonyl-CoA epimerase: mcee (111974749), 112067775.
  (R)-Methylmalonyl-CoA <=> Succinyl-CoA (R00833, EC 5.4.99.2). Catalysed by methylmalonyl-CoA mutase: mmut (111954328).
  Succinate <=> Fumarate. Quinone + Succinate <=> Hydroquinone + Fumarate (R02164, EC 1.3.5.1). Catalysed by succinate dehydrogenase (ubiquinone) flavoprotein subunit: 111954921, 111955807, 112068963; succinate dehydrogenase (ubiquinone) iron-sulfur subunit: sdhb (111967344), 111970045, 111976377; succinate dehydrogenase (ubiquinone) cytochrome b560 subunit: sdhc (111975097), sdhc (111979797); succinate dehydrogenase (ubiquinone) membrane anchor subunit: 111949365, 111960034.
  Fumarate <=> (S)-Malate. (S)-Malate <=> Fumarate + H2O (R01082, EC 4.2.1.2). Catalysed by fumarate hydratase, class II: fh (112078627).
  Crotonoyl-CoA <=> (S)-3-Hydroxybutanoyl-CoA. (S)-3-Hydroxybutanoyl-CoA <=> Crotonoyl-CoA + H2O (R03026, EC 4.2.1.17). Catalysed by enoyl-CoA hydratase: echs1; enoyl-CoA hydratase / 3-hydroxyacyl-CoA dehydrogenase / 3,2-trans-enoyl-CoA isomerase: ehhadh; enoyl-CoA hydratase / long-chain 3-hydroxyacyl-CoA dehydrogenase: hadhab, 112071018.
  (S)-3-Hydroxybutanoyl-CoA <=> Acetoacetyl-CoA. (S)-3-Hydroxybutanoyl-CoA + NAD+ <=> Acetoacetyl-CoA + NADH + H+ (R01975, EC 1.1.1.35). Catalysed by 3-hydroxyacyl-CoA dehydrogenase: hadh (112071963); enoyl-CoA hydratase / 3-hydroxyacyl-CoA dehydrogenase / 3,2-trans-enoyl-CoA isomerase: ehhadh.
  Acetoacetyl-CoA <=> Acetyl-CoA. 2 Acetyl-CoA <=> CoA + Acetoacetyl-CoA (R00238, EC 2.3.1.9). Catalysed by acetyl-CoA C-acetyltransferase: acat1 (111950695), acat2 (111973361).
  Pyruvate <=> Oxaloacetate. ATP + Pyruvate + HCO3- <=> ADP + Orthophosphate + Oxaloacetate (R00344, EC 6.4.1.1). Catalysed by pyruvate carboxylase: 111950242, 111964167.
  Oxaloacetate <=> (S)-Malate. (S)-Malate + NAD+ <=> Oxaloacetate + NADH + H+ (R00342, EC 1.1.1.37). Catalysed by malate dehydrogenase: mdh1aa (111959442), 112076948; malate dehydrogenase: 111950629, 111981395.
  2-Oxoglutarate <=> Isocitrate. Isocitrate + NADP+ <=> 2-Oxoglutarate + CO2 + NADPH + H+ (R00267, EC 1.1.1.42). Catalysed by isocitrate dehydrogenase: 111953090, 111962433, idh1 (111976757), 112070136.
  Isocitrate <=> cis-Aconitate. Isocitrate <=> cis-Aconitate + H2O (R01900, EC 4.2.1.3). Catalysed by aconitate hydratase: aco1 (111954341), 111960185, 111967901, 111977741, 112069944, 112072163, 112080051.
  cis-Aconitate <=> Citrate. Citrate <=> cis-Aconitate + H2O (R01325, EC 4.2.1.3). Catalysed by aconitate hydratase: aco1, 111960185, 111967901, 111977741, 112069944, 112072163, 112080051.
  Citrate <=> Acetyl-CoA. ATP + Citrate + CoA <=> ADP + Orthophosphate + Acetyl-CoA + Oxaloacetate (R00352, EC 2.3.3.8). Catalysed by ATP citrate (pro-S)-lyase: 111967637, 111972845, aclya (112068732).
  (2S)-Ethylmalonyl-CoA <=> (2R)-Ethylmalonyl-CoA (R09979, EC 5.1.99.1). Catalysed by methylmalonyl-CoA/ethylmalonyl-CoA epimerase: mcee, 112067775.
  Oxaloacetate + Acetyl-CoA <=> Citrate. Citrate + CoA <=> Acetyl-CoA + H2O + Oxaloacetate (R00351, EC 2.3.3.1). Catalysed by citrate synthase: 111966711, 111970231, 111976366.
  Isocitrate <=> Oxalosuccinate. Isocitrate + NADP+ <=> Oxalosuccinate + NADPH + H+ (R01899, EC 1.1.1.42). Catalysed by isocitrate dehydrogenase: 111953090, 111962433, idh1, 112070136.
  Oxalosuccinate <=> 2-Oxoglutarate. Oxalosuccinate <=> 2-Oxoglutarate + CO2 (R00268, EC 1.1.1.42). Catalysed by isocitrate dehydrogenase: 111953090, 111962433, idh1, 112070136.
  2-Oxoglutarate <=> L-Glutamate. L-Glutamate + NADP+ + H2O <=> 2-Oxoglutarate + Ammonia + NADPH + H+ (R00248, EC 1.4.1.3). Catalysed by glutamate dehydrogenase (NAD(P)+): 111978192, 112080797.
  Glutaryl-CoA <=> Crotonoyl-CoA. Glutaryl-CoA + Electron-transferring flavoprotein <=> Crotonoyl-CoA + Reduced electron-transferring flavoprotein + CO2 (R02488, EC 1.3.8.6). Catalysed by glutaryl-CoA dehydrogenase: 111981875, 112069391.
  L-2-Aminoadipate <=> 2-Oxoadipate. L-2-Aminoadipate + 2-Oxoglutarate <=> 2-Oxoadipate + L-Glutamate (R01939, EC 2.6.1.39). Catalysed by kynurenine/2-aminoadipate aminotransferase: aadat (111952834).
  Glycine <=> L-Serine. 5,10-Methylenetetrahydrofolate + Glycine + H2O <=> Tetrahydrofolate + L-Serine (R00945, EC 2.1.2.1). Catalysed by glycine hydroxymethyltransferase: 112069557.
  L-Serine <=> Hydroxypyruvate. L-Serine + Glyoxylate <=> Hydroxypyruvate + Glycine (R00588, EC 2.6.1.45). Catalysed by alanine-glyoxylate transaminase / serine-glyoxylate transaminase / serine-pyruvate transaminase: agxtb (111956728), 112070392.
  Hydroxypyruvate <=> D-Glycerate. D-Glycerate + NAD+ <=> Hydroxypyruvate + NADH + H+ (R01388, EC 1.1.1.81). Catalysed by glyoxylate/hydroxypyruvate reductase: 111965623, 111967403.
  D-Glycerate <=> 2-Phospho-D-glycerate. D-Glycerate + ATP <=> 2-Phospho-D-glycerate + ADP (R08572, EC 2.7.1.165). Catalysed by glycerate 2-kinase: glyctk (111969973).
  2-Phospho-D-glycerate <=> Phosphoenolpyruvate. 2-Phospho-D-glycerate <=> Phosphoenolpyruvate + H2O (R00658, EC 4.2.1.11). Catalysed by enolase 1/2/3: 111955288, 111955666, eno1b (111964220), 111970286, 112073407, 112075978, 112081044.
  5-Carboxy-2-pentenoyl-CoA <=> (3S)-3-Hydroxyadipyl-CoA. 5-Carboxy-2-pentenoyl-CoA + H2O <=> (3S)-3-Hydroxyadipyl-CoA (R06942, EC 4.2.1.17). Catalysed by enoyl-CoA hydratase: echs1; enoyl-CoA hydratase / 3-hydroxyacyl-CoA dehydrogenase / 3,2-trans-enoyl-CoA isomerase: ehhadh; enoyl-CoA hydratase / long-chain 3-hydroxyacyl-CoA dehydrogenase: hadhab, 112071018.
  (3S)-3-Hydroxyadipyl-CoA <=> 3-Oxoadipyl-CoA. (3S)-3-Hydroxyadipyl-CoA + NAD+ <=> 3-Oxoadipyl-CoA + NADH + H+ (R06941, EC 1.1.1.35). Catalysed by 3-hydroxyacyl-CoA dehydrogenase: hadh; enoyl-CoA hydratase / 3-hydroxyacyl-CoA dehydrogenase / 3,2-trans-enoyl-CoA isomerase: ehhadh.
  Oxaloacetate <=> L-Aspartate. L-Aspartate + 2-Oxoglutarate <=> Oxaloacetate + L-Glutamate (R00355, EC 2.6.1.1). Catalysed by aspartate aminotransferase, cytoplasmic: got1l1 (111957496), got1 (111978120), 112072820, 112079175; aspartate aminotransferase, mitochondrial: 111952576, 111962380, 111969421, 111974112.
  Pyruvate <=> L-Alanine. L-Alanine + 2-Oxoglutarate <=> Pyruvate + L-Glutamate (R00258, EC 2.6.1.2). Catalysed by alanine transaminase: 111953785, 111957024, 111957186, gpt2 (111969252), si:ch211-217a12.1 (111973137), 111974290, 111975277, 111979434.
  Acetate <=> Acetyl-CoA. ATP + Acetate + CoA <=> AMP + Diphosphate + Acetyl-CoA (R00235, EC 6.2.1.1). Catalysed by acetyl-CoA synthetase: acss1 (111951869), 111966292, 111976981.
  Formate + Tetrahydrofolate <=> 10-Formyltetrahydrofolate. Tetrahydrofolate + Formate + ATP <=> ADP + Orthophosphate + 10-Formyltetrahydrofolate (R00943, EC 6.3.4.3). Catalysed by methylenetetrahydrofolate dehydrogenase (NADP+) / methenyltetrahydrofolate cyclohydrolase / formyltetrahydrofolate synthetase: mthfd1b (111968792), mthfd1a (111973247).
  10-Formyltetrahydrofolate <=> 5,10-Methenyltetrahydrofolate. 5,10-Methenyltetrahydrofolate + H2O <=> 10-Formyltetrahydrofolate + H+ (R01655, EC 3.5.4.9). Catalysed by methylenetetrahydrofolate dehydrogenase (NADP+) / methenyltetrahydrofolate cyclohydrolase / formyltetrahydrofolate synthetase: mthfd1b, mthfd1a.
  5,10-Methenyltetrahydrofolate <=> 5,10-Methylenetetrahydrofolate. 5,10-Methylenetetrahydrofolate + NADP+ <=> 5,10-Methenyltetrahydrofolate + NADPH (R01220, EC 1.5.1.5). Catalysed by methylenetetrahydrofolate dehydrogenase (NADP+) / methenyltetrahydrofolate cyclohydrolase / formyltetrahydrofolate synthetase: mthfd1b, mthfd1a.
  (2R)-3-Sulfolactate <=> 3-Sulfopyruvate. (2R)-3-Sulfolactate + NAD+ <=> 3-Sulfopyruvate + NADH + H+ (R07136, EC 1.1.1.37). Catalysed by malate dehydrogenase: mdh1aa, 112076948; malate dehydrogenase: 111950629, 111981395.
  3-Oxopropanoate <=> Acetyl-CoA. 3-Oxopropanoate + CoA + NAD+ <=> Acetyl-CoA + CO2 + NADH + H+ (R00705, EC 1.2.1.18, 1.2.1.27). Catalysed by malonate-semialdehyde dehydrogenase (acetylating) / methylmalonate-semialdehyde dehydrogenase: aldh6a1 (111968715), 111972894, 112072025.
  3-Oxopropanoate <=> Acetyl-CoA. 3-Oxopropanoate + CoA + NADP+ <=> Acetyl-CoA + CO2 + NADPH + H+ (R00706, EC 1.2.1.18). Catalysed by malonate-semialdehyde dehydrogenase (acetylating) / methylmalonate-semialdehyde dehydrogenase: aldh6a1, 111972894, 112072025.
  D-Fructose 6-phosphate <=> D-Fructose 1,6-bisphosphate. ATP + D-Fructose 6-phosphate <=> ADP + D-Fructose 1,6-bisphosphate (R00756, EC 2.7.1.11). Catalysed by 6-phosphofructokinase 1: 111956751, 111966146, pfkmb (111966894), pfkpa (111973068), pfkma (111977011), 112069245.
  (S)-Malate <=> Pyruvate + CO2. (S)-Malate + NADP+ <=> Pyruvate + CO2 + NADPH + H+ (R00216, EC 1.1.1.40). Catalysed by malate dehydrogenase (oxaloacetate-decarboxylating)(NADP+): 111965149, 111965295.
  Sulfate <=> Adenylyl sulfate. ATP + Sulfate <=> Diphosphate + Adenylyl sulfate (R00529, EC 2.7.7.4). Catalysed by 3'-phosphoadenosine 5'-phosphosulfate synthase: 111951906, papss2b (111977847), 112077361.
  Adenylyl sulfate <=> 3'-Phosphoadenylyl sulfate. ATP + Adenylyl sulfate <=> ADP + 3'-Phosphoadenylyl sulfate (R00509, EC 2.7.1.25). Catalysed by 3'-phosphoadenosine 5'-phosphosulfate synthase: 111951906, papss2b, 112077361.
  Acetaldehyde <=> Acetate. Acetaldehyde + NAD+ + H2O <=> Acetate + NADH + H+ (R00710, EC 1.2.1.3). Catalysed by aldehyde dehydrogenase (NAD+): 111950330, 111964887, 111967313, aldh16a1 (111980446), 112074184, 112074291; aldehyde dehydrogenase family 9 member A1: aldh9a1b (111956650), aldh9a1a.1 (111975454); aldehyde dehydrogenase family 7 member A1: aldh7a1 (111961923).
  Acetaldehyde <=> Acetate. Acetaldehyde + NADP+ + H2O <=> Acetate + NADPH + H+ (R00711, EC 1.2.1.5). Catalysed by aldehyde dehydrogenase (NAD(P)+): aldh3b4 (111973854), 112074680, aldh3b1 (112076015).
  Ethylene oxide <=> Ethylene glycol. Ethylene oxide + H2O <=> Ethylene glycol (R05842, EC 3.3.2.10). Catalysed by soluble epoxide hydrolase / lipid-phosphate phosphatase: ephx2 (112071651).
  Glycolate <=> Glyoxylate. Glycolate + NADP+ <=> Glyoxylate + NADPH + H+ (R00465, EC 1.1.1.79). Catalysed by glyoxylate/hydroxypyruvate reductase: 111965623, 111967403.
  Glycolate <=> Glyoxylate. Glycolate + Oxygen <=> Glyoxylate + Hydrogen peroxide (R00475, EC 1.1.3.15). Catalysed by (S)-2-hydroxy-acid oxidase: 111959543, hao1 (111963365), 111978731.
  Succinate <=> Succinyl-CoA. ITP + Succinate + CoA <=> IDP + Orthophosphate + Succinyl-CoA (R00727, EC 6.2.1.4). Catalysed by succinyl-CoA synthetase alpha subunit: 111971559, 112080656; succinyl-CoA synthetase beta subunit: 111959480, 111968514, suclg2 (111969936), sucla2 (111977889).
  Fumarate + Acetoacetate <=> 4-Fumarylacetoacetate. Acetoacetate + Fumarate <=> 4-Fumarylacetoacetate + H2O (R01364, EC 3.7.1.2). Catalysed by fumarylacetoacetase: fah (112077393).
  Pyruvate <=> Phosphoenolpyruvate. ATP + Pyruvate <=> ADP + Phosphoenolpyruvate (R00200, EC 2.7.1.40). Catalysed by pyruvate kinase: 111969336, 111974719, pklr (112074061).
  Pyruvate <=> Acetyl-CoA. Pyruvate + CoA + NAD+ <=> Acetyl-CoA + CO2 + NADH + H+ (R00209, EC 1.2.1.104). Catalysed by pyruvate dehydrogenase E1 component subunit alpha: 111950366, 111964305, 111973256, 112072134; pyruvate dehydrogenase E1 component subunit beta: pdhb (112074120); dihydrolipoyl dehydrogenase: 111962178, 111971987.
  Succinate semialdehyde <=> Succinate. Succinate semialdehyde + NAD+ + H2O <=> Succinate + NADH + H+ (R00713, EC 1.2.1.24). Catalysed by succinate-semialdehyde dehydrogenase: 111958654, 111965042.
  Oxaloacetate <=> Phosphoenolpyruvate. GTP + Oxaloacetate <=> GDP + Phosphoenolpyruvate + CO2 (R00431, EC 4.1.1.32). Catalysed by phosphoenolpyruvate carboxykinase (GTP): 111953319, pck1 (111961621), pck2 (111972759).
  Oxaloacetate <=> Phosphoenolpyruvate. ITP + Oxaloacetate <=> IDP + Phosphoenolpyruvate + CO2 (R00726, EC 4.1.1.32). Catalysed by phosphoenolpyruvate carboxykinase (GTP): 111953319, pck1, pck2.
  L-Glutamate <=> 2-Oxoglutarate. L-Glutamate + NAD+ + H2O <=> 2-Oxoglutarate + Ammonia + NADH + H+ (R00243, EC 1.4.1.3). Catalysed by glutamate dehydrogenase (NAD(P)+): 111978192, 112080797.
  2-Oxoglutarate <=> Succinyl-CoA. 2-Oxoglutarate + CoA + NAD+ <=> Succinyl-CoA + CO2 + NADH + H+ (R08549, EC 1.2.1.105). Catalysed by 2-oxoglutarate dehydrogenase E1 component: 111963793, ogdha (111975144), 112080392; dihydrolipoyl dehydrogenase: 111962178, 111971987; 2-oxoglutarate dehydrogenase E2 component (dihydrolipoamide succinyltransferase): 111963268, dlst (111968739), 112069409, 112074912.
